Transport reactions in Homo sapiens (part 21 of 22)
Subsystem of blankName (saracardoso/Metabolic_Models), a genome-scale metabolic model of Homo sapiens. It holds 4034 reactions and 586 genes.

3789. Transport of 15(S)-HEPE, Active Transport
   15(S)-HEPE [cytosol] + ATP [cytosol] + H2O [cytosol] -> ADP [cytosol] + H+ [cytosol] + Pi [cytosol] + 15(S)-HEPE [extracellular]
   Evidence: PMID 24653705, 9831619, 5555776, 23104810 Closed in the default model.

3790. Transport of 15(S)-HEPE, Diffusion
   15(S)-HEPE [extracellular] -> 15(S)-HEPE [cytosol]
   Evidence: PMID 17494091, 17164132, 8593700

3791. Transport of 14, 15-DIHETE, Active Transport
   14,15-DiHETE [cytosol] + ATP [cytosol] + H2O [cytosol] -> ADP [cytosol] + H+ [cytosol] + Pi [cytosol] + 14,15-DiHETE [extracellular]
   Evidence: PMID 24653705, 9831619, 5555776, 23104810

3792. Transport of 14, 15-DIHETE, Diffusion
   14,15-DiHETE [extracellular] -> 14,15-DiHETE [cytosol]
   Evidence: PMID 17494091, 17164132, 8593700 Closed in the default model.

3793. Malonate Transport, Antiport with Chloride
   chloride [extracellular] + malonate [cytosol] -> chloride [cytosol] + malonate [extracellular]
   Evidence: PMID 3627105 Closed in the default model.

3794. Transport of L-Cysteate, Taurine Transport System
   chloride [extracellular] + 2 Na+ [extracellular] + L-cysteate [extracellular] -> chloride [cytosol] + L-cysteate [cytosol] + 2 Na+ [cytosol]
   Evidence: PMID 4716833 Closed in the default model.

3795. Transport of L-Cysteate, Diffusion
   L-cysteate [cytosol] -> L-cysteate [mitochondria] Closed in the default model.

3796. Secretion of P-Cresol Sulfate
   P-Cresol Sulfate [cytosol] -> P-Cresol Sulfate [extracellular]
   Evidence: PMID 21343587 Closed in the default model.

3797. Uptake of P-Cresol Sulfate
   P-Cresol Sulfate [extracellular] -> P-Cresol Sulfate [cytosol]
   Evidence: PMID 21343587 Closed in the default model.

3798. 3-Hydroxycinnamic Acid Uptake
   3-Hydroxycinnamic Acid [extracellular] -> 3-Hydroxycinnamic Acid [cytosol]
   Evidence: PMID 12904817 Closed in the default model.

3799. 3-Hydroxycinanmic Acid Secretion
   3-Hydroxycinnamic Acid [cytosol] -> 3-Hydroxycinnamic Acid [extracellular]
   Evidence: PMID 12904817 Closed in the default model.

3800. 3-Hydroxyphenylpropionic Acid Uptake
   3-Hydroxyphenylpropionic Acid (3-Hppa) [extracellular] -> 3-Hydroxyphenylpropionic Acid (3-Hppa) [cytosol]
   Evidence: PMID 12904817, 12663291 Closed in the default model.

3801. 3-Hydroxyphenylpropionic Acid Secretion
   3-Hydroxyphenylpropionic Acid (3-Hppa) [cytosol] -> 3-Hydroxyphenylpropionic Acid (3-Hppa) [extracellular]
   Evidence: PMID 12904817, 12663291 Closed in the default model.

3802. Transport of L-Normetanephrine
   normetanephrine [extracellular] <-> normetanephrine [cytosol]
   Evidence: PMID 24870542

3803. L-Normetanephrine Seceretion via Secretory Vesicle (ATP Driven)
   2 ATP [cytosol] + 2 H2O [cytosol] + 3 normetanephrine [cytosol] -> 2 ADP [cytosol] + 2 H+ [cytosol] + 2 Pi [cytosol] + 3 normetanephrine [extracellular]
   Evidence: PMID 21749716
   MetaNetX MNXR102002 Closed in the default model.

3804. N-Acetylneuraminate Proton Symport, EC 3.1.4.12
   H+ [extracellular] + N-acetylneuraminate [extracellular] -> H+ [cytosol] + N-acetylneuraminate [cytosol]
   Evidence: PMID 21749716
   Rhea 28989, 28987; MetaNetX MNXR95291 Closed in the default model.

3805. N-Acetylneuraminate Export
   N-acetylneuraminate [cytosol] -> N-acetylneuraminate [extracellular]
   Evidence: PMID 25901891
   Rhea 28992, 28991

3806. Transport of 1-Phosphatidyl-1D-Myo-Inositol
   PI pool [cytosol] -> PI pool [extracellular]
   Evidence: PMID 8145081 Closed in the default model.

3807. Transport of 1-Phosphatidyl-1D-Myo-Inositol, Vescicular, EC 3.6.3.44, 3.6.3.1
   PI pool [extracellular] -> PI pool [cytosol]
   Evidence: PMID 10856719

3808. Transport of 1-Palmitoylglycerophosphoinositol
   1-Palmitoylglycerophosphoinositol [cytosol] -> 1-Palmitoylglycerophosphoinositol [extracellular]
   Evidence: PMID 8145081 Closed in the default model.

3809. Transport of 1-Palmitoylglycerophosphoinositol, Vescicular
   1-Palmitoylglycerophosphoinositol [extracellular] -> 1-Palmitoylglycerophosphoinositol [cytosol]
   Evidence: PMID 10856719 Closed in the default model.

3810. Transport of 1-Arachidonoylglycerophosphoinositol
   1-Arachidonoylglycerophosphoinositol [cytosol] -> 1-Arachidonoylglycerophosphoinositol [extracellular]
   Evidence: PMID 8145081 Closed in the default model.

3811. Transport of 1-Arachidonoylglycerophosphoinositol, Vescicular
   1-Arachidonoylglycerophosphoinositol [extracellular] -> 1-Arachidonoylglycerophosphoinositol [cytosol]
   Evidence: PMID 10856719 Closed in the default model.

3812. Transport of 1-Stearoylglycerophosphoinositol
   1-Stearoylglycerophosphoinositol [cytosol] -> 1-Stearoylglycerophosphoinositol [extracellular]
   Evidence: PMID 8145081 Closed in the default model.

3813. Transport of 1-Stearoylglycerophosphoinositol, Vescicular
   1-Stearoylglycerophosphoinositol [extracellular] -> 1-Stearoylglycerophosphoinositol [cytosol]
   Evidence: PMID 10856719 Closed in the default model.

3814. Transport of 1-Docosahexenoylglycerophosphocholine (Delta 4, 7, 10, 13, 16, 19), Sn1-Lpc (22:6), EC 3.6.3.44, 3.6.3.1
   ATP [cytosol] + H2O [cytosol] + 1-Docosahexenoylglycerophosphocholine (Delta 4, 7, 10, 13, 16, 19), Sn1-Lpc (22:6) [cytosol] -> ADP [cytosol] + H+ [cytosol] + Pi [cytosol] + 1-Docosahexenoylglycerophosphocholine (Delta 4, 7, 10, 13, 16, 19), Sn1-Lpc (22:6) [extracellular]
   Genes: ABCB4 or ATP8B1 or ATP8B2 or ABCA1 or ATP10A
   Evidence: PMID 9070263, 11355874, 25947375 Closed in the default model.

3815. Transport of 1-Docosahexenoylglycerophosphocholine (Delta 4, 7, 10, 13, 16, 19), Sn1-Lpc (22:6), Vescicular, EC 3.6.3.44, 3.6.3.1
   1-Docosahexenoylglycerophosphocholine (Delta 4, 7, 10, 13, 16, 19), Sn1-Lpc (22:6) [extracellular] -> 1-Docosahexenoylglycerophosphocholine (Delta 4, 7, 10, 13, 16, 19), Sn1-Lpc (22:6) [cytosol]
   Evidence: PMID 10856719 Closed in the default model.

3816. Transport of 2-Linoleoylglycerophosphocholine, EC 3.6.3.44, 3.6.3.1
   ATP [cytosol] + H2O [cytosol] + 2-Linoleoylglycerophosphocholine [cytosol] -> ADP [cytosol] + H+ [cytosol] + Pi [cytosol] + 2-Linoleoylglycerophosphocholine [extracellular]
   Genes: ABCB4 or ATP8B1 or ATP8B2 or ABCA1 or ATP10A
   Evidence: PMID 9070263, 11355874, 25947375 Closed in the default model.

3817. Transport of 2-Linoleoylglycerophosphocholine, Vescicular
   2-Linoleoylglycerophosphocholine [extracellular] -> 2-Linoleoylglycerophosphocholine [cytosol]
   Evidence: PMID 10856719 Closed in the default model.

3818. Transport of 2-Oleoylglycerophosphocholine, EC 3.6.3.44, 3.6.3.1
   ATP [cytosol] + H2O [cytosol] + 2-Oleoylglycerophosphocholine [cytosol] -> ADP [cytosol] + H+ [cytosol] + Pi [cytosol] + 2-Oleoylglycerophosphocholine [extracellular]
   Genes: ABCB4 or ATP8B1 or ATP8B2 or ABCA1 or ATP10A
   Evidence: PMID 9070263, 11355874, 25947375 Closed in the default model.

3819. Transport of 2-Oleoylglycerophosphocholine, Vescicular
   2-Oleoylglycerophosphocholine [extracellular] -> 2-Oleoylglycerophosphocholine [cytosol]
   Evidence: PMID 10856719 Closed in the default model.

3820. Transport of 2-Stearoylglycerophosphocholine, EC 3.6.3.44, 3.6.3.1
   ATP [cytosol] + H2O [cytosol] + 2-Stearoylglycerophosphocholine [cytosol] -> ADP [cytosol] + H+ [cytosol] + Pi [cytosol] + 2-Stearoylglycerophosphocholine [extracellular]
   Genes: ABCB4 or ATP8B1 or ATP8B2 or ABCA1 or ATP10A
   Evidence: PMID 9070263, 11355874, 25947375 Closed in the default model.

3821. Transport of 2-Stearoylglycerophosphocholine, Vescicular
   2-Stearoylglycerophosphocholine [extracellular] -> 2-Stearoylglycerophosphocholine [cytosol]
   Evidence: PMID 10856719 Closed in the default model.

3822. Transport of 1-Arachidonoyl-Glycero-3-Phosphocholine, EC 3.6.3.44, 3.6.3.1
   ATP [cytosol] + H2O [cytosol] + 1-Arachidonoyl-Glycero-3-Phosphocholine [cytosol] -> ADP [cytosol] + H+ [cytosol] + Pi [cytosol] + 1-Arachidonoyl-Glycero-3-Phosphocholine [extracellular]
   Genes: ABCB4 or ATP8B1 or ATP8B2 or ABCA1 or ATP10A
   Evidence: PMID 9070263, 11355874, 25947375 Closed in the default model.

3823. Transport of 1-Arachidonoyl-Glycero-3-Phosphocholine, Vescicular
   1-Arachidonoyl-Glycero-3-Phosphocholine [extracellular] -> 1-Arachidonoyl-Glycero-3-Phosphocholine [cytosol]
   Evidence: PMID 10856719 Closed in the default model.

3824. Transport of 1-Docosahexaenoylglycerophosphocholine, EC 3.6.3.44, 3.6.3.1
   ATP [cytosol] + H2O [cytosol] + 1-Docosahexaenoylglycerophosphocholine [cytosol] -> ADP [cytosol] + H+ [cytosol] + Pi [cytosol] + 1-Docosahexaenoylglycerophosphocholine [extracellular]
   Genes: ABCB4 or ATP8B1 or ATP8B2 or ABCA1 or ATP10A
   Evidence: PMID 9070263, 11355874, 25947375 Closed in the default model.

3825. Transport of 1-Docosahexaenoylglycerophosphocholine, Vescicular
   1-Docosahexaenoylglycerophosphocholine [extracellular] -> 1-Docosahexaenoylglycerophosphocholine [cytosol]
   Evidence: PMID 10856719 Closed in the default model.

3826. Transport of 1-Eicosadienoylglycerophosphocholine (Delta 11, 14), EC 3.6.3.44, 3.6.3.1
   ATP [cytosol] + H2O [cytosol] + 1-Eicosadienoylglycerophosphocholine (Delta 11,14) [cytosol] -> ADP [cytosol] + H+ [cytosol] + Pi [cytosol] + 1-Eicosadienoylglycerophosphocholine (Delta 11,14) [extracellular]
   Genes: ABCB4 or ATP8B1 or ATP8B2 or ABCA1 or ATP10A
   Evidence: PMID 9070263, 11355874, 25947375 Closed in the default model.

3827. Transport of 1-Eicosadienoylglycerophosphocholine (Delta 11, 14), Vescicular
   1-Eicosadienoylglycerophosphocholine (Delta 11,14) [extracellular] -> 1-Eicosadienoylglycerophosphocholine (Delta 11,14) [cytosol]
   Evidence: PMID 10856719 Closed in the default model.

3828. Transport of 1-Eicosatrienoylglycerophosphocholine (Delta 11, 14, 17), EC 3.6.3.44, 3.6.3.1
   ATP [cytosol] + H2O [cytosol] + 1-Eicosatrienoylglycerophosphocholine (Delta 11, 14, 17) [cytosol] -> ADP [cytosol] + H+ [cytosol] + Pi [cytosol] + 1-Eicosatrienoylglycerophosphocholine (Delta 11, 14, 17) [extracellular]
   Genes: ABCB4 or ATP8B1 or ATP8B2 or ABCA1 or ATP10A
   Evidence: PMID 9070263, 11355874, 25947375 Closed in the default model.

3829. Transport of 1-Eicosatrienoylglycerophosphocholine (Delta 11, 14, 17), Vescicular
   1-Eicosatrienoylglycerophosphocholine (Delta 11, 14, 17) [extracellular] -> 1-Eicosatrienoylglycerophosphocholine (Delta 11, 14, 17) [cytosol]
   Evidence: PMID 10856719 Closed in the default model.

3830. Transport of 1-Heptadecanoylglycerophosphocholine, EC 3.6.3.44, 3.6.3.1
   ATP [cytosol] + H2O [cytosol] + 1-Heptadecanoylglycerophosphocholine [cytosol] -> ADP [cytosol] + H+ [cytosol] + Pi [cytosol] + 1-Heptadecanoylglycerophosphocholine [extracellular]
   Genes: ABCB4 or ATP8B1 or ATP8B2 or ABCA1 or ATP10A
   Evidence: PMID 9070263, 11355874, 25947375 Closed in the default model.

3831. Transport of 1-Heptadecanoylglycerophosphocholine, Vescicular
   1-Heptadecanoylglycerophosphocholine [extracellular] -> 1-Heptadecanoylglycerophosphocholine [cytosol]
   Evidence: PMID 10856719 Closed in the default model.

3832. Transport of 1-Linoleoylglycerophosphocholine (Delta 9, 12), EC 3.6.3.44, 3.6.3.1
   ATP [cytosol] + H2O [cytosol] + 1-Linoleoylglycerophosphocholine (Delta 9,12) [cytosol] -> ADP [cytosol] + H+ [cytosol] + Pi [cytosol] + 1-Linoleoylglycerophosphocholine (Delta 9,12) [extracellular]
   Genes: ABCB4 or ATP8B1 or ATP8B2 or ABCA1 or ATP10A
   Evidence: PMID 9070263, 11355874, 25947375 Closed in the default model.

3833. Transport of 1-Linoleoylglycerophosphocholine (Delta 9, 12), Vescicular, EC 3.6.3.44, 3.6.3.1
   1-Linoleoylglycerophosphocholine (Delta 9,12) [extracellular] -> 1-Linoleoylglycerophosphocholine (Delta 9,12) [cytosol]
   Evidence: PMID 10856719 Closed in the default model.

3834. Transport of 1-Myristoylglycerophosphocholine, EC 3.6.3.44, 3.6.3.1
   ATP [cytosol] + H2O [cytosol] + 1-Myristoylglycerophosphocholine [cytosol] -> ADP [cytosol] + H+ [cytosol] + Pi [cytosol] + 1-Myristoylglycerophosphocholine [extracellular]
   Genes: ABCB4 or ATP8B1 or ATP8B2 or ABCA1 or ATP10A
   Evidence: PMID 9070263, 11355874, 25947375 Closed in the default model.

3835. Transport of 1-Myristoylglycerophosphocholine, Vescicular
   1-Myristoylglycerophosphocholine [extracellular] -> 1-Myristoylglycerophosphocholine [cytosol]
   Evidence: PMID 10856719 Closed in the default model.

3836. Transport of 1-Pentadecanoylglycerophosphocholine, Sn1-Lpc (15:0), EC 3.6.3.44, 3.6.3.1
   ATP [cytosol] + H2O [cytosol] + 1-Pentadecanoylglycerophosphocholine, Sn1-Lpc (15:0) [cytosol] -> ADP [cytosol] + H+ [cytosol] + Pi [cytosol] + 1-Pentadecanoylglycerophosphocholine, Sn1-Lpc (15:0) [extracellular]
   Genes: ABCB4 or ATP8B1 or ATP8B2 or ABCA1 or ATP10A
   Evidence: PMID 9070263, 11355874, 25947375 Closed in the default model.

3837. Transport of 1-Pentadecanoylglycerophosphocholine, Sn1-Lpc (15:0), Vescicular
   1-Pentadecanoylglycerophosphocholine, Sn1-Lpc (15:0) [extracellular] -> 1-Pentadecanoylglycerophosphocholine, Sn1-Lpc (15:0) [cytosol]
   Evidence: PMID 10856719 Closed in the default model.

3838. Transport of 1-Octadeca-Trienoylglycerophosphocholine, Sn1-Lpc (18:3, Delta 9, 12, 15), EC 3.6.3.44, 3.6.3.1
   ATP [cytosol] + H2O [cytosol] + 1-Octadeca-Trienoylglycerophosphocholine, Sn1-Lpc (18:3, Delta 9, 12, 15) [cytosol] -> ADP [cytosol] + H+ [cytosol] + Pi [cytosol] + 1-Octadeca-Trienoylglycerophosphocholine, Sn1-Lpc (18:3, Delta 9, 12, 15) [extracellular]
   Genes: ABCB4 or ATP8B1 or ATP8B2 or ABCA1 or ATP10A
   Evidence: PMID 9070263, 11355874, 25947375 Closed in the default model.

3839. Transport of 1-Octadeca-Trienoylglycerophosphocholine, Sn1-Lpc (18:3, Delta 9, 12, 15), Vescicular
   1-Octadeca-Trienoylglycerophosphocholine, Sn1-Lpc (18:3, Delta 9, 12, 15) [extracellular] -> 1-Octadeca-Trienoylglycerophosphocholine, Sn1-Lpc (18:3, Delta 9, 12, 15) [cytosol]
   Evidence: PMID 10856719 Closed in the default model.

3840. Transport of 1-Octadeca-Trienoylglycerophosphocholine, Sn1-Lpc (18:3, Delta 6, 9, 12), EC 3.6.3.44, 3.6.3.1
   ATP [cytosol] + H2O [cytosol] + 1-Octadeca-Trienoylglycerophosphocholine, Sn1-Lpc (18:3, Delta 6, 9, 12) [cytosol] -> ADP [cytosol] + H+ [cytosol] + Pi [cytosol] + 1-Octadeca-Trienoylglycerophosphocholine, Sn1-Lpc (18:3, Delta 6, 9, 12) [extracellular]
   Genes: ABCB4 or ATP8B1 or ATP8B2 or ABCA1 or ATP10A
   Evidence: PMID 9070263, 11355874, 25947375 Closed in the default model.

3841. Transport of 1-Octadeca-Trienoylglycerophosphocholine, Sn1-Lpc (18:3, Delta 6, 9, 12), Vescicular
   1-Octadeca-Trienoylglycerophosphocholine, Sn1-Lpc (18:3, Delta 6, 9, 12) [extracellular] -> 1-Octadeca-Trienoylglycerophosphocholine, Sn1-Lpc (18:3, Delta 6, 9, 12) [cytosol]
   Evidence: PMID 10856719 Closed in the default model.

3842. Transport of 1-NoNADecanoylglycerophosphocholine, Sn1-Lpc (19:0), EC 3.6.3.44, 3.6.3.1
   ATP [cytosol] + H2O [cytosol] + 1-Nonadecanoylglycerophosphocholine, Sn1-Lpc (19:0) [cytosol] -> ADP [cytosol] + H+ [cytosol] + Pi [cytosol] + 1-Nonadecanoylglycerophosphocholine, Sn1-Lpc (19:0) [extracellular]
   Genes: ABCB4 or ATP8B1 or ATP8B2 or ABCA1 or ATP10A
   Evidence: PMID 9070263, 11355874, 25947375 Closed in the default model.

3843. Transport of 1-NoNADecanoylglycerophosphocholine, Sn1-Lpc (19:0), Vescicular, EC 3.6.3.44, 3.6.3.1
   1-Nonadecanoylglycerophosphocholine, Sn1-Lpc (19:0) [extracellular] -> 1-Nonadecanoylglycerophosphocholine, Sn1-Lpc (19:0) [cytosol]
   Evidence: PMID 10856719 Closed in the default model.

3844. Transport of 1-Eicosenoylglycerophosphocholine (Delta 11) , Sn1-Lpc (20:1), EC 3.6.3.44, 3.6.3.1
   ATP [cytosol] + H2O [cytosol] + 1-Eicosenoylglycerophosphocholine (Delta 11) ,Sn1-Lpc (20:1) [cytosol] -> ADP [cytosol] + H+ [cytosol] + Pi [cytosol] + 1-Eicosenoylglycerophosphocholine (Delta 11) ,Sn1-Lpc (20:1) [extracellular]
   Genes: ABCB4 or ATP8B1 or ATP8B2 or ABCA1 or ATP10A
   Evidence: PMID 9070263, 11355874, 25947375 Closed in the default model.

3845. Transport of 1-Eicosenoylglycerophosphocholine (Delta 11) , Sn1-Lpc (20:1), Vescicular, EC 3.6.3.44, 3.6.3.1
   1-Eicosenoylglycerophosphocholine (Delta 11) ,Sn1-Lpc (20:1) [extracellular] -> 1-Eicosenoylglycerophosphocholine (Delta 11) ,Sn1-Lpc (20:1) [cytosol]
   Evidence: PMID 10856719 Closed in the default model.

3846. Transport of 1-Dihomo-Linolenoylglycerophosphocholine (20:3, Delta 8, 11, 14), Lysopc A C20:3, EC 3.6.3.44, 3.6.3.1
   ATP [cytosol] + H2O [cytosol] + 1-Dihomo-Linolenoylglycerophosphocholine (20:3, Delta 8, 11, 14), Lysopc A C20:3 [cytosol] -> ADP [cytosol] + H+ [cytosol] + Pi [cytosol] + 1-Dihomo-Linolenoylglycerophosphocholine (20:3, Delta 8, 11, 14), Lysopc A C20:3 [extracellular]
   Genes: ABCB4 or ATP8B1 or ATP8B2 or ABCA1 or ATP10A
   Evidence: PMID 9070263, 11355874, 25947375 Closed in the default model.

3847. Transport of 1-Dihomo-Linolenoylglycerophosphocholine (20:3, Delta 8, 11, 14), Lysopc A C20:3, Vescicular, EC 3.6.3.44, 3.6.3.1
   1-Dihomo-Linolenoylglycerophosphocholine (20:3, Delta 8, 11, 14), Lysopc A C20:3 [extracellular] -> 1-Dihomo-Linolenoylglycerophosphocholine (20:3, Delta 8, 11, 14), Lysopc A C20:3 [cytosol]
   Evidence: PMID 10856719 Closed in the default model.

3848. Transport of 1-Eicosatetraenoylglycerophosphocholine (Delta 8, 11, 14, 17), Sn1-Lpc (20:4), EC 3.6.3.44, 3.6.3.1
   ATP [cytosol] + H2O [cytosol] + 1-Eicosatetraenoylglycerophosphocholine (Delta 8, 11, 14, 17), Sn1-Lpc (20:4) [cytosol] -> ADP [cytosol] + H+ [cytosol] + Pi [cytosol] + 1-Eicosatetraenoylglycerophosphocholine (Delta 8, 11, 14, 17), Sn1-Lpc (20:4) [extracellular]
   Genes: ABCB4 or ATP8B1 or ATP8B2 or ABCA1 or ATP10A
   Evidence: PMID 9070263, 11355874, 25947375 Closed in the default model.

3849. Transport of 1-Eicosatetraenoylglycerophosphocholine (Delta 8, 11, 14, 17), Sn1-Lpc (20:4), Vescicular, EC 3.6.3.44, 3.6.3.1
   1-Eicosatetraenoylglycerophosphocholine (Delta 8, 11, 14, 17), Sn1-Lpc (20:4) [extracellular] -> 1-Eicosatetraenoylglycerophosphocholine (Delta 8, 11, 14, 17), Sn1-Lpc (20:4) [cytosol]
   Evidence: PMID 10856719 Closed in the default model.

3850. Transport of 1-Eicosapentenoylglycerophosphocholine (Delta 5, 8, 11, 14, 17), Sn1-Lpc (20:5), EC 3.6.3.44, 3.6.3.1
   ATP [cytosol] + H2O [cytosol] + 1-Eicosapentenoylglycerophosphocholine (Delta 5, 8, 11, 14, 17), Sn1-Lpc (20:5) [cytosol] -> ADP [cytosol] + H+ [cytosol] + Pi [cytosol] + 1-Eicosapentenoylglycerophosphocholine (Delta 5, 8, 11, 14, 17), Sn1-Lpc (20:5) [extracellular]
   Genes: ABCB4 or ATP8B1 or ATP8B2 or ABCA1 or ATP10A
   Evidence: PMID 9070263, 11355874, 25947375 Closed in the default model.

3851. Transport of 1-Eicosapentenoylglycerophosphocholine (Delta 5, 8, 11, 14, 17), Sn1-Lpc (20:5), Vescicular, EC 3.6.3.44, 3.6.3.1
   1-Eicosapentenoylglycerophosphocholine (Delta 5, 8, 11, 14, 17), Sn1-Lpc (20:5) [extracellular] -> 1-Eicosapentenoylglycerophosphocholine (Delta 5, 8, 11, 14, 17), Sn1-Lpc (20:5) [cytosol]
   Evidence: PMID 10856719 Closed in the default model.

3852. Transport of 1-Docosatetraenoylglycerophosphocholine (Delta 7, 10, 13, 16), Sn1-Lpc (22:4), EC 3.6.3.44, 3.6.3.1
   ATP [cytosol] + H2O [cytosol] + 1-Docosatetraenoylglycerophosphocholine (Delta 7, 10, 13, 16), Sn1-Lpc (22:4) [cytosol] -> ADP [cytosol] + H+ [cytosol] + Pi [cytosol] + 1-Docosatetraenoylglycerophosphocholine (Delta 7, 10, 13, 16), Sn1-Lpc (22:4) [extracellular]
   Genes: ABCB4 or ATP8B1 or ATP8B2 or ABCA1 or ATP10A
   Evidence: PMID 9070263, 11355874, 25947375 Closed in the default model.

3853. Transport of 1-Docosatetraenoylglycerophosphocholine (Delta 7, 10, 13, 16), Sn1-Lpc (22:4), Vescicular, EC 3.6.3.44, 3.6.3.1
   1-Docosatetraenoylglycerophosphocholine (Delta 7, 10, 13, 16), Sn1-Lpc (22:4) [extracellular] -> 1-Docosatetraenoylglycerophosphocholine (Delta 7, 10, 13, 16), Sn1-Lpc (22:4) [cytosol]
   Evidence: PMID 10856719 Closed in the default model.

3854. Transport of 1-Docosapentenoylglycerophosphocholine (Delta 7, 10, 13, 16, 19), Sn1-Lpc (22:5)-W3, EC 3.6.3.44, 3.6.3.1
   ATP [cytosol] + H2O [cytosol] + 1-Docosapentenoylglycerophosphocholine (Delta 7, 10, 13, 16, 19), Sn1-Lpc (22:5)-W3 [cytosol] -> ADP [cytosol] + H+ [cytosol] + Pi [cytosol] + 1-Docosapentenoylglycerophosphocholine (Delta 7, 10, 13, 16, 19), Sn1-Lpc (22:5)-W3 [extracellular]
   Genes: ABCB4 or ATP8B1 or ATP8B2 or ABCA1 or ATP10A
   Evidence: PMID 9070263, 11355874, 25947375 Closed in the default model.

3855. Transport of 1-Docosapentenoylglycerophosphocholine (Delta 7, 10, 13, 16, 19), Sn1-Lpc (22:5)-W3, Vescicular, EC 3.6.3.44, 3.6.3.1
   1-Docosapentenoylglycerophosphocholine (Delta 7, 10, 13, 16, 19), Sn1-Lpc (22:5)-W3 [extracellular] -> 1-Docosapentenoylglycerophosphocholine (Delta 7, 10, 13, 16, 19), Sn1-Lpc (22:5)-W3 [cytosol]
   Evidence: PMID 10856719 Closed in the default model.

3856. Transport of 1-Docosapentenoylglycerophosphocholine (Delta 4, 7, 10, 13, 16), Sn1-Lpc (22:5)-W6, EC 3.6.3.44, 3.6.3.1
   ATP [cytosol] + H2O [cytosol] + 1-Docosapentenoylglycerophosphocholine (Delta 4, 7, 10, 13, 16), Sn1-Lpc (22:5)-W6 [cytosol] -> ADP [cytosol] + H+ [cytosol] + Pi [cytosol] + 1-Docosapentenoylglycerophosphocholine (Delta 4, 7, 10, 13, 16), Sn1-Lpc (22:5)-W6 [extracellular]
   Genes: ABCB4 or ATP8B1 or ATP8B2 or ABCA1 or ATP10A
   Evidence: PMID 9070263, 11355874, 25947375 Closed in the default model.

3857. Transport of 1-Docosapentenoylglycerophosphocholine (Delta 4, 7, 10, 13, 16), Sn1-Lpc (22:5)-W6, Vescicular, EC 3.6.3.44, 3.6.3.1
   1-Docosapentenoylglycerophosphocholine (Delta 4, 7, 10, 13, 16), Sn1-Lpc (22:5)-W6 [extracellular] -> 1-Docosapentenoylglycerophosphocholine (Delta 4, 7, 10, 13, 16), Sn1-Lpc (22:5)-W6 [cytosol]
   Evidence: PMID 10856719 Closed in the default model.

3858. Transport of 1-Lignocericylglycerophosphocholine (24:0), Lysopc A C24, EC 3.6.3.44, 3.6.3.1
   ATP [cytosol] + H2O [cytosol] + 1-Lignocericylglycerophosphocholine (24:0), Lysopc A C24 [cytosol] -> ADP [cytosol] + H+ [cytosol] + Pi [cytosol] + 1-Lignocericylglycerophosphocholine (24:0), Lysopc A C24 [extracellular]
   Genes: ABCB4 or ATP8B1 or ATP8B2 or ABCA1 or ATP10A
   Evidence: PMID 9070263, 11355874, 25947375 Closed in the default model.

3859. Transport of 1-Lignocericylglycerophosphocholine (24:0), Lysopc A C24, Vescicular, EC 3.6.3.44, 3.6.3.1
   1-Lignocericylglycerophosphocholine (24:0), Lysopc A C24 [extracellular] -> 1-Lignocericylglycerophosphocholine (24:0), Lysopc A C24 [cytosol]
   Evidence: PMID 10856719 Closed in the default model.

3860. Transport of 1-Oleoylglycerophosphocholine (Delta 9), EC 3.6.3.44, 3.6.3.1
   ATP [cytosol] + H2O [cytosol] + 1-Oleoylglycerophosphocholine (Delta 9) [cytosol] -> ADP [cytosol] + H+ [cytosol] + Pi [cytosol] + 1-Oleoylglycerophosphocholine (Delta 9) [extracellular]
   Genes: ABCB4 or ATP8B1 or ATP8B2 or ABCA1 or ATP10A
   Evidence: PMID 9070263, 11355874, 25947375 Closed in the default model.

3861. Transport of 1-Oleoylglycerophosphocholine (Delta 9), Vescicular, EC 3.6.3.44, 3.6.3.1
   1-Oleoylglycerophosphocholine (Delta 9) [extracellular] -> 1-Oleoylglycerophosphocholine (Delta 9) [cytosol]
   Evidence: PMID 10856719 Closed in the default model.

3862. Transport of 1-Palmitoleoylglycerophosphocholine (Delta 9), EC 3.6.3.44, 3.6.3.1
   ATP [cytosol] + H2O [cytosol] + 1-Palmitoleoylglycerophosphocholine (Delta 9) [cytosol] -> ADP [cytosol] + H+ [cytosol] + Pi [cytosol] + 1-Palmitoleoylglycerophosphocholine (Delta 9) [extracellular]
   Genes: ABCB4 or ATP8B1 or ATP8B2 or ABCA1 or ATP10A
   Evidence: PMID 9070263, 11355874, 25947375 Closed in the default model.

3863. Transport of 1-Palmitoleoylglycerophosphocholine (Delta 9), Vescicular, EC 3.6.3.44, 3.6.3.1
   1-Palmitoleoylglycerophosphocholine (Delta 9) [extracellular] -> 1-Palmitoleoylglycerophosphocholine (Delta 9) [cytosol]
   Evidence: PMID 10856719 Closed in the default model.

3864. Transport of 1-Stearoylglycerophosphocholine, EC 3.6.3.44, 3.6.3.1
   ATP [cytosol] + H2O [cytosol] + 1-Stearoylglycerophosphocholine [cytosol] -> ADP [cytosol] + H+ [cytosol] + Pi [cytosol] + 1-Stearoylglycerophosphocholine [extracellular]
   Genes: ABCB4 or ATP8B1 or ATP8B2 or ABCA1 or ATP10A
   Evidence: PMID 9070263, 11355874, 25947375 Closed in the default model.

3865. Transport of 1-Stearoylglycerophosphocholine, Vescicular, EC 3.6.3.44, 3.6.3.1
   1-Stearoylglycerophosphocholine [extracellular] -> 1-Stearoylglycerophosphocholine [cytosol]
   Evidence: PMID 10856719 Closed in the default model.

3866. Transport of 1-Didecanoylglycerophosphoethanolamine (C12:0 Pe), EC 3.6.3.1
   ATP [cytosol] + H2O [cytosol] + 1-Didecanoylglycerophosphoethanolamine (C12:0 Pe) [cytosol] -> ADP [cytosol] + H+ [cytosol] + Pi [cytosol] + 1-Didecanoylglycerophosphoethanolamine (C12:0 Pe) [extracellular]
   Genes: ATP11A or ATP11C
   Evidence: PMID 25947375

3867. Transport of 1-Didecanoylglycerophosphoethanolamine (C12:0 Pe), Vescicular, EC 3.6.3.44, 3.6.3.1
   1-Didecanoylglycerophosphoethanolamine (C12:0 Pe) [extracellular] -> 1-Didecanoylglycerophosphoethanolamine (C12:0 Pe) [cytosol]
   Evidence: PMID 10856719

3868. Transport of 1-Tridecanoylglycerophosphoethanolamine (C13:0 Pe), EC 3.6.3.1
   ATP [cytosol] + H2O [cytosol] + 1-Tridecanoylglycerophosphoethanolamine (C13:0 Pe) [cytosol] -> ADP [cytosol] + H+ [cytosol] + Pi [cytosol] + 1-Tridecanoylglycerophosphoethanolamine (C13:0 Pe) [extracellular]
   Genes: ATP11A or ATP11C
   Evidence: PMID 25947375

3869. Transport of 1-Tridecanoylglycerophosphoethanolamine (C13:0 Pe), Vescicular, EC 3.6.3.44, 3.6.3.1
   1-Tridecanoylglycerophosphoethanolamine (C13:0 Pe) [extracellular] -> 1-Tridecanoylglycerophosphoethanolamine (C13:0 Pe) [cytosol]
   Evidence: PMID 10856719

3870. Transport of 1-Myristoylglycerophosphoethanolamine (C14:0 Pe), EC 3.6.3.1
   ATP [cytosol] + H2O [cytosol] + 1-Myristoylglycerophosphoethanolamine (C14:0 Pe) [cytosol] -> ADP [cytosol] + H+ [cytosol] + Pi [cytosol] + 1-Myristoylglycerophosphoethanolamine (C14:0 Pe) [extracellular]
   Genes: ATP11A or ATP11C
   Evidence: PMID 25947375

3871. Transport of 1-Myristoylglycerophosphoethanolamine (C14:0 Pe), Vescicular, EC 3.6.3.44, 3.6.3.1
   1-Myristoylglycerophosphoethanolamine (C14:0 Pe) [extracellular] -> 1-Myristoylglycerophosphoethanolamine (C14:0 Pe) [cytosol]
   Evidence: PMID 10856719

3872. Transport of 1-Pentadecanoylglycerophosphoethanolamine (C15:0 Pe), EC 3.6.3.1
   ATP [cytosol] + H2O [cytosol] + 1-Pentadecanoylglycerophosphoethanolamine (C15:0 Pe) [cytosol] -> ADP [cytosol] + H+ [cytosol] + Pi [cytosol] + 1-Pentadecanoylglycerophosphoethanolamine (C15:0 Pe) [extracellular]
   Genes: ATP11A or ATP11C
   Evidence: PMID 25947375

3873. Transport of 1-Pentadecanoylglycerophosphoethanolamine (C15:0 Pe), Vescicular, EC 3.6.3.44, 3.6.3.1
   1-Pentadecanoylglycerophosphoethanolamine (C15:0 Pe) [extracellular] -> 1-Pentadecanoylglycerophosphoethanolamine (C15:0 Pe) [cytosol]
   Evidence: PMID 10856719

3874. Transport of 1-Hexadecenoylglycerophosphoethanolamine (C16:1 Pe, Delta 9), EC 3.6.3.1
   ATP [cytosol] + H2O [cytosol] + 1-Hexadecenoylglycerophosphoethanolamine (C16:1 Pe, Delta 9) [cytosol] -> ADP [cytosol] + H+ [cytosol] + Pi [cytosol] + 1-Hexadecenoylglycerophosphoethanolamine (C16:1 Pe, Delta 9) [extracellular]
   Genes: ATP11A or ATP11C
   Evidence: PMID 25947375

3875. Transport of 1-Hexadecenoylglycerophosphoethanolamine (C16:1 Pe, Delta 9), Vescicular, EC 3.6.3.44, 3.6.3.1
   1-Hexadecenoylglycerophosphoethanolamine (C16:1 Pe, Delta 9) [extracellular] -> 1-Hexadecenoylglycerophosphoethanolamine (C16:1 Pe, Delta 9) [cytosol]
   Evidence: PMID 10856719

3876. Transport of 1-Heptadecanoylglycerophosphoethanolamine (C17:0 Pe), EC 3.6.3.1
   ATP [cytosol] + H2O [cytosol] + 1-Heptadecanoylglycerophosphoethanolamine (C17:0 Pe) [cytosol] -> ADP [cytosol] + H+ [cytosol] + Pi [cytosol] + 1-Heptadecanoylglycerophosphoethanolamine (C17:0 Pe) [extracellular]
   Genes: ATP11A or ATP11C
   Evidence: PMID 25947375

3877. Transport of 1-Heptadecanoylglycerophosphoethanolamine (C17:0 Pe), Vescicular, EC 3.6.3.44, 3.6.3.1
   1-Heptadecanoylglycerophosphoethanolamine (C17:0 Pe) [extracellular] -> 1-Heptadecanoylglycerophosphoethanolamine (C17:0 Pe) [cytosol]
   Evidence: PMID 10856719

3878. 1-Eicosatrienoylglycerophosphoethanolamine (Delta 11, 14, 17), Lpe (20:3), EC 3.6.3.1
   ATP [cytosol] + H2O [cytosol] + 1-Eicosatrienoylglycerophosphoethanolamine (Delta 11, 14, 17), Lpe (20:3) [cytosol] -> ADP [cytosol] + H+ [cytosol] + Pi [cytosol] + 1-Eicosatrienoylglycerophosphoethanolamine (Delta 11, 14, 17), Lpe (20:3) [extracellular]
   Genes: ATP11A or ATP11C
   Evidence: PMID 25947375

3879. 1-Eicosatrienoylglycerophosphoethanolamine (Delta 11, 14, 17), Lpe (20:3), Vescicular, EC 3.6.3.44, 3.6.3.1
   1-Eicosatrienoylglycerophosphoethanolamine (Delta 11, 14, 17), Lpe (20:3) [extracellular] -> 1-Eicosatrienoylglycerophosphoethanolamine (Delta 11, 14, 17), Lpe (20:3) [cytosol]
   Evidence: PMID 10856719

3880. Transport of 1-Docosahexenoylglyceroethanolamine (Delta 4, 7, 10, 13, 16, 19), Lpe (22:6), EC 3.6.3.1
   ATP [cytosol] + H2O [cytosol] + 1-Docosahexenoylglyceroethanolamine (Delta 4, 7, 10, 13, 16, 19), Lpe (22:6) [cytosol] -> ADP [cytosol] + H+ [cytosol] + Pi [cytosol] + 1-Docosahexenoylglyceroethanolamine (Delta 4, 7, 10, 13, 16, 19), Lpe (22:6) [extracellular]
   Genes: ATP11A or ATP11C
   Evidence: PMID 25947375

3881. Transport of 1-Docosahexenoylglyceroethanolamine (Delta 4, 7, 10, 13, 16, 19), Lpe (22:6), Vescicular, EC 3.6.3.44, 3.6.3.1
   1-Docosahexenoylglyceroethanolamine (Delta 4, 7, 10, 13, 16, 19), Lpe (22:6) [extracellular] -> 1-Docosahexenoylglyceroethanolamine (Delta 4, 7, 10, 13, 16, 19), Lpe (22:6) [cytosol]
   Evidence: PMID 10856719

3882. Transport of 2-Linoleoylglycerophosphoethanolamine, EC 3.6.3.1
   ATP [cytosol] + H2O [cytosol] + 2-Linoleoylglycerophosphoethanolamine [cytosol] -> ADP [cytosol] + H+ [cytosol] + Pi [cytosol] + 2-Linoleoylglycerophosphoethanolamine [extracellular]
   Genes: ATP11A or ATP11C
   Evidence: PMID 25947375

3883. Transport of 2-Linoleoylglycerophosphoethanolamine, Vescicular, EC 3.6.3.44, 3.6.3.1
   2-Linoleoylglycerophosphoethanolamine [extracellular] -> 2-Linoleoylglycerophosphoethanolamine [cytosol]
   Evidence: PMID 10856719

3884. Transport of 1-Arachidonoyl-Sn-Glycero-3-Phosphoethanolamine, EC 3.6.3.1
   ATP [cytosol] + H2O [cytosol] + 1-Arachidonoyl-Sn-Glycero-3-Phosphoethanolamine [cytosol] -> ADP [cytosol] + H+ [cytosol] + Pi [cytosol] + 1-Arachidonoyl-Sn-Glycero-3-Phosphoethanolamine [extracellular]
   Genes: ATP11A or ATP11C
   Evidence: PMID 25947375

3885. Transport of 1-Arachidonoyl-Sn-Glycero-3-Phosphoethanolamine, Vescicular, EC 3.6.3.44, 3.6.3.1
   1-Arachidonoyl-Sn-Glycero-3-Phosphoethanolamine [extracellular] -> 1-Arachidonoyl-Sn-Glycero-3-Phosphoethanolamine [cytosol]
   Evidence: PMID 10856719

3886. Transport of 1-Dihomo-Linolenoylglycerophosphoethanolamine (20:3, Delta 8, 11, 14), EC 3.6.3.1
   ATP [cytosol] + H2O [cytosol] + 1-Dihomo-Linolenoylglycerophosphoethanolamine (20:3, Delta 8, 11, 14) [cytosol] -> ADP [cytosol] + H+ [cytosol] + Pi [cytosol] + 1-Dihomo-Linolenoylglycerophosphoethanolamine (20:3, Delta 8, 11, 14) [extracellular]
   Genes: ATP11A or ATP11C
   Evidence: PMID 25947375

3887. Transport of 1-Dihomo-Linolenoylglycerophosphoethanolamine (20:3, Delta 8, 11, 14), Vescicular, EC 3.6.3.44, 3.6.3.1
   1-Dihomo-Linolenoylglycerophosphoethanolamine (20:3, Delta 8, 11, 14) [extracellular] -> 1-Dihomo-Linolenoylglycerophosphoethanolamine (20:3, Delta 8, 11, 14) [cytosol]
   Evidence: PMID 10856719

3888. Transport of 1-Linoleoylglycerophosphoethanolamine (Delta 9, 12), EC 3.6.3.1
   ATP [cytosol] + H2O [cytosol] + 1-Linoleoylglycerophosphoethanolamine (Delta 9,12) [cytosol] -> ADP [cytosol] + H+ [cytosol] + Pi [cytosol] + 1-Linoleoylglycerophosphoethanolamine (Delta 9,12) [extracellular]
   Genes: ATP11A or ATP11C
   Evidence: PMID 25947375

3889. Transport of 1-Linoleoylglycerophosphoethanolamine (Delta 9, 12), Vescicular, EC 3.6.3.44, 3.6.3.1
   1-Linoleoylglycerophosphoethanolamine (Delta 9,12) [extracellular] -> 1-Linoleoylglycerophosphoethanolamine (Delta 9,12) [cytosol]
   Evidence: PMID 10856719

3890. Transport of 1-Palmitoylglycerophosphoethanolamine, EC 3.6.3.1
   ATP [cytosol] + H2O [cytosol] + 1-Palmitoylglycerophosphoethanolamine [cytosol] -> ADP [cytosol] + H+ [cytosol] + Pi [cytosol] + 1-Palmitoylglycerophosphoethanolamine [extracellular]
   Genes: ATP11A or ATP11C
   Evidence: PMID 25947375

3891. Transport of 1-Palmitoylglycerophosphoethanolamine, Vescicular, EC 3.6.3.1
   1-Palmitoylglycerophosphoethanolamine [extracellular] -> 1-Palmitoylglycerophosphoethanolamine [cytosol]
   Evidence: PMID 10856719

3892. Transport of 1-Oleoylglycerophosphoethanolamine (Delta 9), EC 3.6.3.1
   ATP [cytosol] + H2O [cytosol] + 1-Oleoylglycerophosphoethanolamine (Delta 9) [cytosol] -> ADP [cytosol] + H+ [cytosol] + Pi [cytosol] + 1-Oleoylglycerophosphoethanolamine (Delta 9) [extracellular]
   Genes: ATP11A or ATP11C
   Evidence: PMID 25947375

3893. Transport of 1-Oleoylglycerophosphoethanolamine (Delta 9), Vescicular, EC 3.6.3.1
   1-Oleoylglycerophosphoethanolamine (Delta 9) [extracellular] -> 1-Oleoylglycerophosphoethanolamine (Delta 9) [cytosol]
   Evidence: PMID 10856719

3894. Transport of 1-Palmitoylglycerophosphocholine, EC 3.6.3.44, 3.6.3.1
   ATP [cytosol] + H2O [cytosol] + 1-Palmitoylglycerophosphocholine [cytosol] -> ADP [cytosol] + H+ [cytosol] + Pi [cytosol] + 1-Palmitoylglycerophosphocholine [extracellular]
   Genes: ABCB4 or ATP8B1 or ATP8B2 or ABCA1 or ATP10A
   Evidence: PMID 9070263, 11355874, 25947375 Closed in the default model.

3895. Transport of 1-Palmitoylglycerophosphocholine, Vescicular, EC 3.6.3.44, 3.6.3.1
   1-Palmitoylglycerophosphocholine [extracellular] -> 1-Palmitoylglycerophosphocholine [cytosol]
   Evidence: PMID 10856719 Closed in the default model.

3896. Transport of 1-Stearoylglycerophosphoethanolamine, EC 3.6.3.1
   ATP [cytosol] + H2O [cytosol] + 1-Stearoylglycerophosphoethanolamine [cytosol] -> ADP [cytosol] + H+ [cytosol] + Pi [cytosol] + 1-Stearoylglycerophosphoethanolamine [extracellular]
   Genes: ATP11A or ATP11C
   Evidence: PMID 25947375

3897. Transport of 1-Stearoylglycerophosphoethanolamine, Vescicular, EC 3.6.3.1
   1-Stearoylglycerophosphoethanolamine [extracellular] -> 1-Stearoylglycerophosphoethanolamine [cytosol]
   Evidence: PMID 10856719

3898. Transport of Sphingomyelin (D18:0/24:1)
   Sm (D18:0/24:1), Sphingomyelin [cytosol] -> Sm (D18:0/24:1), Sphingomyelin [extracellular] Closed in the default model.

3899. Transport of Sphingomyelin (D18:0/24:1) Vescicular Transport, EC 3.6.3.1
   Sm (D18:0/24:1), Sphingomyelin [extracellular] -> Sm (D18:0/24:1), Sphingomyelin [cytosol]
   Evidence: PMID 11581500, 10856719

3900. Transport of Sphingomyelin (D18:0/24:1), Active Transport, EC 3.6.3.44
   ATP [cytosol] + H2O [cytosol] + Sm (D18:0/24:1), Sphingomyelin [cytosol] -> ADP [cytosol] + H+ [cytosol] + Pi [cytosol] + Sm (D18:0/24:1), Sphingomyelin [extracellular]
   Genes: ABCB1 or ABCC1

3901. Transport of Sphingomyelin (D18:1/14:0)
   Sm (D18:1/14:0), Sphingomyelin [cytosol] -> Sm (D18:1/14:0), Sphingomyelin [extracellular] Closed in the default model.

3902. Transport of Sphingomyelin (D18:1/14:0), Vescicular Transport, EC 3.6.3.1
   Sm (D18:1/14:0), Sphingomyelin [extracellular] -> Sm (D18:1/14:0), Sphingomyelin [cytosol]
   Evidence: PMID 11581500, 10856719

3903. Transport of Sphingomyelin (D18:1/14:0), Active Transport, EC 3.6.3.44
   ATP [cytosol] + H2O [cytosol] + Sm (D18:1/14:0), Sphingomyelin [cytosol] -> ADP [cytosol] + H+ [cytosol] + Pi [cytosol] + Sm (D18:1/14:0), Sphingomyelin [extracellular]
   Genes: ABCB1 or ABCC1

3904. Transport of Sphingomyelin (D18:1/15:0)
   Sm (D18:1/15:0), Sphingomyelin [cytosol] -> Sm (D18:1/15:0), Sphingomyelin [extracellular] Closed in the default model.

3905. Transport of Sphingomyelin (D18:1/15:0), Vescicular Transport, EC 3.6.3.1
   Sm (D18:1/15:0), Sphingomyelin [extracellular] -> Sm (D18:1/15:0), Sphingomyelin [cytosol]
   Evidence: PMID 11581500, 10856719

3906. Transport of Sphingomyelin (D18:1/15:0), Active Transport, EC 3.6.3.44
   ATP [cytosol] + H2O [cytosol] + Sm (D18:1/15:0), Sphingomyelin [cytosol] -> ADP [cytosol] + H+ [cytosol] + Pi [cytosol] + Sm (D18:1/15:0), Sphingomyelin [extracellular]
   Genes: ABCB1 or ABCC1

3907. Transport of Sphingomyelin (D18:1/16:0)
   Sm (D18:1/16:0), Sphingomyelin [cytosol] -> Sm (D18:1/16:0), Sphingomyelin [extracellular] Closed in the default model.

3908. Transport of Sphingomyelin (D18:1/16:0), Vescicular Transport, EC 3.6.3.1
   Sm (D18:1/16:0), Sphingomyelin [extracellular] -> Sm (D18:1/16:0), Sphingomyelin [cytosol]
   Evidence: PMID 11581500, 10856719

3909. Transport of Sphingomyelin (D18:1/16:0), Active Transport, EC 3.6.3.44
   ATP [cytosol] + H2O [cytosol] + Sm (D18:1/16:0), Sphingomyelin [cytosol] -> ADP [cytosol] + H+ [cytosol] + Pi [cytosol] + Sm (D18:1/16:0), Sphingomyelin [extracellular]
   Genes: ABCB1 or ABCC1

3910. Transport of Sphingomyelin (D18:1/16:1)
   Sm (D18:1/16:1), Sphingomyelin [cytosol] -> Sm (D18:1/16:1), Sphingomyelin [extracellular] Closed in the default model.